314723.4 (emmamglass/PATHGENN): Galactose metabolism
Organism: Borrelia hermsii DAH
4 reactions and 1 gene.
The model file names no subsystems; reactions are grouped by the subsystem or pathway that their identifiers have in BiGG, VMH, KEGG or MetaCyc, so a group may be only a fragment of its pathway.
The model names genes by KEGG entries, such as bhr:BH0727. These are probably homologs, not this organism's own genes.

1. CTP:D-Tagatose 6-phosphate 1-phosphotransferase (rxn32803_c), EC 2.7.1.11
   D-Tagatose 6-phosphate + CTP <-> D-Tagatose 1,6-biphosphate + H+ + CDP  (cytosol)
   Genes: bhr:BH0727

2. ITP:D-Tagatose 6-phosphate 1-phosphotransferase (rxn32571_c), EC 2.7.1.11
   ITP + D-Tagatose 6-phosphate <-> H+ + IDP + D-Tagatose 1,6-biphosphate  (cytosol)
   Genes: bhr:BH0727

3. UTP:D-Tagatose 6-phosphate 1-phosphotransferase (rxn32492_c), EC 2.7.1.11
   UTP + D-Tagatose 6-phosphate <-> UDP + H+ + D-Tagatose 1,6-biphosphate  (cytosol)
   Genes: bhr:BH0727

4. ATP:D-tagatose-6-phosphate 1-phosphotransferase (rxn33087_c), EC 2.7.1.11, 2.7.1.144, 2.7.1.56
   ATP + D-Tagatose 6-phosphate <-> ADP + H+ + D-Tagatose 1,6-biphosphate  (cytosol)
   Genes: bhr:BH0727